# Base excision repair - Brachybacterium sp. P6-10-X1
KEGG pathway brx03410
Organism: Brachybacterium sp. P6-10-X1 (Prokaryotes > Bacteria > Actinomycetota > Brachybacterium)
Genes are placed on KEGG's reference pathway by orthology. The organism may not use every step.
Only part of this genome's gene assignments is listed here.
Class: Genetic Information Processing > Replication and repair

Genes:
* BH708_04440: 3-methyladenine DNA glycosylase [K01246; EC 3.2.2.20]
* BH708_09370: hypothetical protein [K03652; EC 3.2.2.21]
* BH708_18530: adenosine deaminase [K13529; EC 3.2.2.21]
